Organism: Saccharomyces cerevisiae
Category: Metabolite Pathway / Metabolic

## Summary
The biosynthesis of cardiolipin (CL) begins in the endoplasmic reticulum. Glycerone phosphate interacts with an NADPH resulting in the release of NADP and glycerol 3-phosphate. Glycerol 3-phosphate reacts with glycerol-3-phosphate O-acyltransferase resulting in the release of 1-acyl-sn-glycerol 3-phosphate (lysophosphatidic acid or LysoPA). The resulting compound reacts with an acyl-CoA via lysophosphatidate acyltransferase, resulting in the release of a phosphatidic acid (PA or 1,2-diacyl-sn-glycerol 3-phosphate). Phosphatidic acid is transported to the mitochondrial outer membrane. Once in, it gets transported into the mitochondrial inner membrane. The phosphatidic acid reacts with cytidine triphosphate through a phosphatidate cytidyltransferase resulting in the release of a CDP-diacylglycerol (CDP-DG). The resulting compound reacts with a glycerol 3-phosphate through a CDP-diacylglycerol-glycerol-3-phosphate 3-phosphatidyltransferase resulting in the release of cytidine monophosphate and phosphatidylglycerophosphate (PGP). PGP reacts with phosphatidylglycerophosphatase GEP4 resulting in the release of phosphatidylglycerol (PG). PG reacts with a CDP-DG through a cardiolipin synthase resulting in the release of CL and cytidine monophosphate. Cardiolipin remodelling begins with the removal of an acyl chain to form 1-monolysocardiolipin (1-MLCL) via the lipase Cld1p. This is followed by the enzyme Taz1p transferring an acyl chain from a phospholipid (e.g. phosphatidylcholine) to reform cardiolipin.

## Reactions and transport
1. Hydrogen Ion + Glycerone phosphate + NADPH => NADP + Glycerol 3-phosphate
2. (2E)-Hexadecenoyl-CoA + Glycerol 3-phosphate => Coenzyme A + 1-palmitoylglycerol 3-phosphate; catalysed by Glycerol-3-phosphate O-acyltransferase (GPT2, SCT1)
3. Palmityl-CoA + 1-palmitoylglycerol 3-phosphate => Coenzyme A + PA(14:0/16:1(11Z)); catalysed by oleoyl-CoA: lysophosphatidate acyltransferase (LOA1, ALE1, TGL4, SLC1, TGL5)
4. Transport: PA(14:0/16:1(11Z)) [Mitochondrial Outer Membrane] => PA(14:0/16:1(11Z)) [Inner Membrane]; transporter: Ups1/Mdm35p heterodimer (UPS1, MDM35)
5. Transport: PA(14:0/16:1(11Z)) [Endoplasmic Reticulum] => PA(14:0/16:1(11Z)) [Mitochondrial Outer Membrane]; transporter: ERMES COMPLEX (MMM1, MDM12, MDM10, MDM34)
6. PA(14:0/16:1(11Z)) + Cytidine triphosphate + Hydrogen Ion => CDP-DG(14:0/16:1(11Z)) + Pyrophosphate; catalysed by Phosphatidate cytidylyltransferase (CDS1, TAM41); EC 2.7.7.41
7. CDP-DG(14:0/16:1(11Z)) + Glycerol 3-phosphate => Cytidine monophosphate + Hydrogen Ion + PGP(14:0/16:1(11Z)); catalysed by CDP-diacylglycerol--glycerol-3-phosphate 3-phosphatidyltransferase (PGS1); EC 2.7.8.5
8. Water + PGP(14:0/16:1(11Z)) => PG(14:0/16:1(11Z)) + Phosphate; catalysed by Phosphatidylglycerophosphatase GEP4, mitochondrial (GEP4); EC 3.1.3.27
9. PG(14:0/16:1(11Z)) + CDP-DG(18:1(9Z)/22:0) => Cytidine monophosphate + Hydrogen Ion + CL(14:0/16:1(11Z)/18:1(9Z)/22:0); catalysed by Cardiolipin synthase (CMP-forming) (CRD1); EC 2.7.8.41
10. CL(14:0/16:1(11Z)/18:1(9Z)/22:0) => CL(14:0/16:1(11Z)/18:1(9Z)/22:0) (the change is not specified)
11. CL(14:0/16:1(11Z)/18:1(9Z)/22:0) => 1-MLCL(0:0/16:0/16:0/16:0); catalysed by lipase Cldp1 (CENPK1137D_3078)
12. 1-MLCL(0:0/16:0/16:0/16:0) => 2-MLCL(16:0/16:0/16:0/0:0)
13. 2-MLCL(16:0/16:0/16:0/0:0) => 2-MLCL(16:0/16:0/16:0/0:0) (the change is not specified)
14. 2-MLCL(16:0/16:0/16:0/0:0) => CL(14:0/16:1(11Z)/18:1(9Z)/22:0); catalysed by transacylase Taz1p (CENPK1137D_1833)

## Proteins
Glycerol-3-phosphate O-acyltransferase 2 (GPT2, P36148); Glycerol-3-phosphate O-acyltransferase 1 (SCT1, P32784); acyl-CoA:lyso-phospholipid acyltransferase (ALE1, Q08548); Probable 1-acyl-sn-glycerol-3-phosphate acyltransferase (SLC1, P33333); Lipase 4 (TGL4, P36165); Lysophosphatidic acid:oleoyl-CoA acyltransferase 1 (LOA1, Q06508); Lipase 5 (TGL5, Q12043); CDP-diacylglycerol--glycerol-3-phosphate 3-phosphatidyltransferase (PGS1, P25578); Phosphatidate cytidylyltransferase, mitochondrial (TAM41, P53230); Phosphatidylglycerophosphatase GEP4, mitochondrial (GEP4, P38812); Protein UPS1, mitochondrial (UPS1, Q05776); Mitochondrial distribution and morphology protein 34 (MDM34, P53083); Phosphatidate cytidylyltransferase (CDS1, P38221); Mitochondrial distribution and morphology protein 35 (MDM35, O60200); Maintenance of mitochondrial morphology protein 1 (MMM1, P41800); Mitochondrial distribution and morphology protein 10 (MDM10, P18409); Mitochondrial distribution and morphology protein 12 (MDM12, Q92328); Cardiolipin synthase (CMP-forming) (CRD1, Q07560); lipase Cldp1 (CENPK1137D_3078, N1P9W4); transacylase Taz1p (CENPK1137D_1833, N1NWI7)

## Metabolites
(2E)-Hexadecenoyl-CoA; 1-MLCL(0:0/16:0/16:0/16:0); 1-palmitoylglycerol 3-phosphate; 2-MLCL(16:0/16:0/16:0/0:0); CDP-DG(14:0/16:1(11Z)); CDP-DG(18:1(9Z)/22:0); CL(14:0/16:1(11Z)/18:1(9Z)/22:0); Coenzyme A; Cytidine monophosphate; Cytidine triphosphate; Glycerol 3-phosphate; Glycerone phosphate; Hydrogen Ion; NADP; NADPH; PA(14:0/16:1(11Z)); PG(14:0/16:1(11Z)); PGP(14:0/16:1(11Z)); Palmityl-CoA; Phosphate; Pyrophosphate; Water

## References
PMID 8196651, PMID 7961476, PMID 15210723, PMID 7476212, PMID 8789261, PMID 9169874, PMID 11544256, PMID 8196765, PMID 24374639, PMID 7608137, PMID 1332308, PMID 8972579, PMID 8203164

Pathway: Cardiolipin Biosynthesis CL(14:0/16:1(11Z)/18:1(9Z)/22:0) (SMP0008264, PW009122)